Pathway: Cationic antimicrobial peptide (CAMP) resistance - Amycolatopsis sp. CA-230715
KEGG pathway amyz01503
Organism: Amycolatopsis sp. CA-230715 (Prokaryotes > Bacteria > Actinomycetota > Amycolatopsis)
Projected from a reference pathway through KEGG orthologs, so not all of it need apply to this organism.
Only part of this genome's gene assignments is listed here.
Class: Human Diseases > Drug resistance: antimicrobial

[Interactions and regulation (reference wiring, genes placed by orthology)]
  lpxA activates KDO2-lipid A.

[Genes]
  lpxA (HUW46_03638): UDP-N-acetylglucosamine acyltransferase [K00677; EC 2.3.1.129]
  ppiA (HUW46_03833): peptidyl-prolyl cis-trans isomerase A (cyclophilin A) [K03767; EC 5.2.1.8]
